One subsystem of KBase model GCF_000347595.1, a genome-scale metabolic model of Bibersteinia trehalosi USDA-ARS-USMARC-192: 5 reactions and 4 genes.
The model file names no subsystems; reactions are grouped by the subsystem or pathway that their identifiers have in BiGG, VMH, KEGG or MetaCyc, so a group may be only a fragment of its pathway.

- H2O [cytosol] + ATP [cytosol] + Cd2+ [cytosol] => ADP [cytosol] + Phosphate [cytosol] + H+ [cytosol] + Cd2+ [extracellular space]. Cadmium-translocating P-type ATPase (EC 3.6.3.3, 3.6.3.46, 3.A.3.-.-), encoded by WQG_RS07655.
- H2O [cytosol] + ATP [cytosol] + Zn2+ [extracellular space] => ADP [cytosol] + Phosphate [cytosol] + Zn2+ [cytosol] + H+ [cytosol]. zinc transport via ABC system (EC 3.A.1.15.-, 7.2.2.s), encoded by WQG_RS05070 and WQG_RS02215 and WQG_RS05075.
- H2O [cytosol] + ATP [cytosol] + fe3 [extracellular space] => ADP [cytosol] + Phosphate [cytosol] + H+ [cytosol] + fe3 [cytosol]. ATP phosphohydrolase (ferric-ion-transporting) (EC 3.6.3.30, 7.2.2.e), no gene assigned.
- H2O [cytosol] + ATP [cytosol] + Hg2+ [cytosol] => ADP [cytosol] + Phosphate [cytosol] + H+ [cytosol] + Hg2+ [extracellular space]. Mercury (Hg+2) ABC transporter, encoded by WQG_RS07655.
- Sulfate + H+ => 2 O2 + H2S in the cytosol. Hydrogen sulfide oxidation, no gene assigned.

Genes: WQG_RS07655, WQG_RS05070, WQG_RS02215, WQG_RS05075

Subsystem: Inorganic Ion Transport and Metabolism